273121.8 (emmamglass/PATHGENN): Propanoate metabolism
Organism: Wolinella succinogenes DSM 1740
5 reactions and 8 genes.
The model file names no subsystems; reactions are grouped by the subsystem or pathway that their identifiers have in BiGG, VMH, KEGG or MetaCyc, so a group may be only a fragment of its pathway.
Identifiers like wsu:WS1187 are KEGG genes, often of other species, which seem to stand in for this genome's matching genes.

- cis-2-Methylaconitate + H2O <-> Methylisocitrate in the cytosol. 2-Methylisocitrate Dehydratase (EC 4.2.1.99), encoded by wsu:WS1187.
- CoA + 2-Oxobutyrate + 2 Oxidizedferredoxin <-> Propionyl-CoA + CO2 + H+ + 2 Reducedferredoxin in the cytosol. 2-oxobutanoate:ferredoxin 2-oxidoreductase (CoA-propanoylating) (EC 1.2.7.1, 1.2.7.2), encoded by wsu:WS2131 or wsu:WS2132 or cthi:THC_0009 or wsu:WS2130 or wsu:WS2128.
- CoA + Propionyladenylate <-> AMP + H+ + Propionyl-CoA in the cytosol. Propionyladenylate:Coa Propionyltransferase (EC 6.2.1.1, 6.2.1.17), encoded by wsu:WS0595.
- NADPH + H+ + 2-Oxopropanal <-> Acetol + NADP in the cytosol. R02528 (EC 1.1.1.-), encoded by sku:Sulku_1788.
- Propionate + ATP -> Propionyladenylate + PPi in the cytosol. ATP:propanoate adenyltransferase (EC 6.2.1.1, 6.2.1.17), encoded by wsu:WS0595.